One subsystem of AGORA 1.03 Clostridium difficile NAP07, a genome-scale metabolic model of Clostridium difficile NAP07: 4 reactions and 5 genes.

- Adenine + 5-Phospho-alpha-D-ribose 1-diphosphate → AMP + Diphosphate in the cytosol. Adenine Phosphoribosyltransferase (EC 2.4.2.7, 2.4.2.8), encoded by 525258.3.peg.1316.
- Guanine + 5-Phospho-alpha-D-ribose 1-diphosphate → GMP + Diphosphate in the cytosol. Guanine Phosphoribosyltransferase (EC 2.4.2.22, 2.4.2.7, 2.4.2.8), encoded by 525258.3.peg.1350 or 525258.3.peg.840.
- Hypoxanthine + 5-Phospho-alpha-D-ribose 1-diphosphate → IMP + Diphosphate in the cytosol. Hypoxanthine Phosphoribosyltransferase (Hypoxanthine) (EC 2.4.2.8), encoded by 525258.3.peg.1350 or 525258.3.peg.840.
- 5-Phospho-alpha-D-ribose 1-diphosphate + uracil → Diphosphate + UMP in the cytosol. uracil phosphoribosyltransferase (EC 2.4.2.9), encoded by 525258.3.peg.1445 or (525258.3.peg.1445 and 525258.3.peg.539).

Genes: 525258.3.peg.1316, 525258.3.peg.1350, 525258.3.peg.840, 525258.3.peg.1445, 525258.3.peg.539

Subsystem: Nucleotide salvage pathway